SRR9222331.asm1 (Gibbons-Lab/2021_microbiome_course_data): Fatty acid activation
Organism: an organism or community that the file does not name
5 reactions and 1 gene.
The model file names no subsystems; reactions are grouped by the subsystem or pathway that their identifiers have in BiGG, VMH, KEGG or MetaCyc, so a group may be only a fragment of its pathway.

reaction | equation | compartment | EC | gene rule | PMID
FACOAL160: Fatty acid  CoA ligase  hexadecanoate | ATP + CoA + Hexadecanoate (n-C16:0) => AMP + Palmitoyl-CoA (n-C16:0CoA) + Diphosphate | cytosol | 6.2.1.3 | k79_44_1 | -
FACOAL161: Fatty acid  CoA ligase  hexadecenoate | ATP + CoA + Hexadecenoate (n-C16:1) => AMP + Hexadecenoyl-CoA (n-C16:1CoA) + Diphosphate | cytosol | - | k79_44_1 | -
FACOAL180: Fatty acid  CoA ligase  octadecanoate | ATP + CoA + Octadecanoate (n-C18:0) => AMP + Diphosphate + Stearoyl-CoA (n-C18:0CoA) | cytosol | 6.2.1.3 | k79_44_1 | -
FACOAL181: Fatty acid  CoA ligase  octadecenoate | ATP + CoA + Octadecenoate (n-C18:1) => AMP + Octadecenoyl-CoA (n-C18:1CoA) + Diphosphate | cytosol | - | k79_44_1 | -
FACOAL80: Fatty-acid--CoA ligase (octanoate) | ATP + CoA + Octanoate (n-C8:0) => AMP + Octanoyl-CoA (n-C8:0CoA) + Diphosphate | cytosol | 6.2.1.3 | k79_44_1 | -